Pathway: Sulfur cycle - Helicobacter pylori Rif2
KEGG pathway hei01320
Organism: Helicobacter pylori Rif2 (Prokaryotes > Bacteria > Campylobacterota > Helicobacter)
Derived from the reference map by orthology, which does not show that the pathway is active here.
Only part of this genome's gene assignments is listed here.
Class: Pathway map

Sulfur is one of the six most common chemical elements CHNOPS that constitute living organisms. This map shows a biogeochemical cycle of sulfur compounds and how different microorganisms are responsible for chemical transformations under different environments including atmospheric, hydrospheric and lithospheric environments. Details of chemical reactions and responsible enzymes are shown in map00920 for Sulfur metabolism. Here chemical transformations are represented by KEGG modules, including sulfur reduction from elemental sulfur to hydrogen sulfide by sulfur-reducing bacteria and archaea, sulfide oxidation from hydrogen sulfide to elemental sulfur by sulfur-oxidizing phototrophs, sulfur oxidataion from thiosulfate to sulfate by sulfur-oxidizing chemotrophs, dissimilatory sulfate reduction by sulfate-reducing bacteria and archaea, and assimilatory sulfate reduction by both prokaryotes and eukaryotes excluding animals.

Reactions
- Hydrogen sulfide => L-Cysteine. O-Acetyl-L-serine + Hydrogen sulfide <=> L-Cysteine + Acetate (R00897, EC 2.5.1.47). Catalysed by cysteine synthase: C730_00525.

Modules complete in this genome
- Cysteine biosynthesis, serine => cysteine (M00021)
